AGORA2 Salmonella enterica subsp enterica serovar Newport str CVM N1543: Fatty acid synthesis
Organism: Salmonella enterica subsp enterica serovar Newport str CVM N1543
131 reactions and 12 genes.

1. 2-methylpropionyl-ACPmalonyl-[acyl-carrier-protein] C-acyltransferase (decarboxylating), EC 2.3.1.41
   2-methylpropionyl-ACP,isobutyryl-ACP + H+ + Malonyl-[acyl-carrier protein] => 4-methyl-3-oxo-pentanoyl-ACP + acyl carrier protein + CO2  (cytosol)
   Genes: SEEN543_RS19660 and SEEN543_RS19680

2. 4-methyl-3-oxo-pentanoyl-ACPNADP+ oxidoreductase, EC 1.1.1.100
   4-methyl-3-oxo-pentanoyl-ACP + H+ + NADPH <=> 4-methyl-3-hydroxy-pentanoyl-ACP + NADP+  (cytosol)
   Genes: SEEN543_RS19670

3. 3-methylbutanoyl-ACPmalonyl-[acyl-carrier-protein] C-acyltransferase (decarboxylating), EC 2.3.1.41
   3-methylbutanoyl-ACP,isovaleryl-ACP + H+ + Malonyl-[acyl-carrier protein] => 5-methyl-3-oxo-hexanoyl-ACP + acyl carrier protein + CO2  (cytosol)
   Genes: SEEN543_RS19680 and SEEN543_RS19660

4. 5-methyl-3-oxo-hexanoyl-ACPNADP+ oxidoreductase, EC 1.1.1.100
   5-methyl-3-oxo-hexanoyl-ACP + H+ + NADPH <=> 5-methyl-3-hydroxy-hexanoyl-ACP + NADP+  (cytosol)
   Genes: SEEN543_RS19670

5. 5-methyl-3-hydroxy-hexanoyl-ACP hydro-lyase, EC 4.2.1.59
   5-methyl-3-hydroxy-hexanoyl-ACP => 5-methyl-trans-hex-2-enoyl-ACP + H2O  (cytosol)

6. 5-methyl-trans-hex-2-enoyl-ACPNAD+ oxidoreductase (A-specific), EC 1.3.1.9
   5-methyl-trans-hex-2-enoyl-ACP + H+ + NADH => 5-methyl-hexanoyl-ACP + NAD+  (cytosol)
   Genes: SEEN543_RS22340

7. 5-methyl-hexanoyl-ACPmalonyl-[acyl-carrier-protein] C-acyltransferase (decarboxylating), EC 2.3.1.41
   5-methyl-hexanoyl-ACP + H+ + Malonyl-[acyl-carrier protein] => 7-methyl-3-oxo-octanoyl-ACP + acyl carrier protein + CO2  (cytosol)
   Genes: SEEN543_RS19660 and SEEN543_RS19680

8. 7-methyl-3-oxo-octanoyl-ACPNADP+ oxidoreductase, EC 1.1.1.100
   7-methyl-3-oxo-octanoyl-ACP + H+ + NADPH <=> 7-methyl-3-hydroxy-octanoyl-ACP + NADP+  (cytosol)
   Genes: SEEN543_RS19670

9. 7-methyl-3-hydroxy-octanoyl-ACP hydro-lyase, EC 4.2.1.59
   7-methyl-3-hydroxy-octanoyl-ACP => 7-methyl-trans-oct-2-enoyl-ACP + H2O  (cytosol)

10. 7-methyl-trans-oct-2-enoyl-ACPNAD+ oxidoreductase (A-specific), EC 1.3.1.9
   7-methyl-trans-oct-2-enoyl-ACP + H+ + NADH => 7-methyl-octanoyl-ACP + NAD+  (cytosol)
   Genes: SEEN543_RS22340

11. 7-methyl-octanoyl-ACPmalonyl-[acyl-carrier-protein] C-acyltransferase (decarboxylating), EC 2.3.1.41
   7-methyl-octanoyl-ACP + H+ + Malonyl-[acyl-carrier protein] => 9-methyl-3-oxo-decanoyl-ACP + acyl carrier protein + CO2  (cytosol)
   Genes: SEEN543_RS19660 and SEEN543_RS19680

12. 9-methyl-3-oxo-decanoyl-ACPNADP+ oxidoreductase, EC 1.1.1.100
   9-methyl-3-oxo-decanoyl-ACP + H+ + NADPH <=> 9-methyl-3-hydroxy-decanoyl-ACP + NADP+  (cytosol)
   Genes: SEEN543_RS19670

13. 9-methyl-3-hydroxy-decanoyl-ACP hydro-lyase, EC 4.2.1.59
   9-methyl-3-hydroxy-decanoyl-ACP => 9-methyl-trans-dec-2-enoyl-ACP + H2O  (cytosol)

14. 9-methyl-trans-dec-2-enoyl-ACPNAD+ oxidoreductase (A-specific), EC 1.3.1.9
   9-methyl-trans-dec-2-enoyl-ACP + H+ + NADH => 9-methyl-decanoyl-ACP + NAD+  (cytosol)
   Genes: SEEN543_RS22340

15. 9-methyl-decanoyl-ACPmalonyl-[acyl-carrier-protein] C-acyltransferase (decarboxylating), EC 2.3.1.41
   9-methyl-decanoyl-ACP + H+ + Malonyl-[acyl-carrier protein] => 11-methyl-3-oxo-dodecanoyl-ACP + acyl carrier protein + CO2  (cytosol)
   Genes: SEEN543_RS19660 and SEEN543_RS19680

16. 11-methyl-3-oxo-dodecanoyl-ACPNADP+ oxidoreductase, EC 1.1.1.100
   11-methyl-3-oxo-dodecanoyl-ACP + H+ + NADPH <=> 11-methyl-3-hydroxy-dodecanoyl-ACP + NADP+  (cytosol)
   Genes: SEEN543_RS19670

17. 11-methyl-3-hydroxy-dodecanoyl-ACP hydro-lyase, EC 4.2.1.59
   11-methyl-3-hydroxy-dodecanoyl-ACP => 11-methyl-trans-dodec-2-enoyl-ACP + H2O  (cytosol)

18. 11-methyl-trans-dodec-2-enoyl-ACPNAD+ oxidoreductase (A-specific), EC 1.3.1.9
   11-methyl-trans-dodec-2-enoyl-ACP + H+ + NADH => 11-methyl-dodecanoyl-ACP + NAD+  (cytosol)
   Genes: SEEN543_RS22340

19. 11-methyl-dodecanoyl-ACPmalonyl-[acyl-carrier-protein] C-acyltransferase (decarboxylating), EC 2.3.1.41
   11-methyl-dodecanoyl-ACP + H+ + Malonyl-[acyl-carrier protein] => 13-methyl-3-oxo-tetra-decanoyl-ACP + acyl carrier protein + CO2  (cytosol)
   Genes: SEEN543_RS19680 and SEEN543_RS19660

20. 13-methyl-3-oxo-tetra-decanoyl-ACPNADP+ oxidoreductase, EC 1.1.1.100
   13-methyl-3-oxo-tetra-decanoyl-ACP + H+ + NADPH <=> 13-methyl-3-hydroxy-tetra-decanoyl-ACP + NADP+  (cytosol)
   Genes: SEEN543_RS19670

21. 13-methyl-3-hydroxy-tetra-decanoyl-ACP hydro-lyase, EC 4.2.1.59
   13-methyl-3-hydroxy-tetra-decanoyl-ACP => 13-methyl-trans-tetra-dec-2-enoyl-ACP + H2O  (cytosol)

22. 13-methyl-trans-tetra-dec-2-enoyl-ACPNAD+ oxidoreductase (A-specific), EC 1.3.1.9
   13-methyl-trans-tetra-dec-2-enoyl-ACP + H+ + NADH => 13-methyl-tetra-decanoyl-ACP + NAD+  (cytosol)
   Genes: SEEN543_RS22340

23. 13-methyl-tetra-decanoyl-ACPmalonyl-[acyl-carrier-protein] C-acyltransferase (decarboxylating), EC 2.3.1.41
   13-methyl-tetra-decanoyl-ACP + H+ + Malonyl-[acyl-carrier protein] => 15-methyl-3-oxo-hexa-decanoyl-ACP + acyl carrier protein + CO2  (cytosol)
   Genes: SEEN543_RS19660 and SEEN543_RS19680

24. 15-methyl-3-oxo-hexa-decanoyl-ACPNADP+ oxidoreductase, EC 1.1.1.100
   15-methyl-3-oxo-hexa-decanoyl-ACP + H+ + NADPH <=> 15-methyl-3-hydroxy-hexa-decanoyl-ACP + NADP+  (cytosol)
   Genes: SEEN543_RS19670

25. 15-methyl-3-hydroxy-hexa-decanoyl-ACP hydro-lyase, EC 4.2.1.59
   15-methyl-3-hydroxy-hexa-decanoyl-ACP => 15-methyl-trans-hexa-dec-2-enoyl-ACP + H2O  (cytosol)

26. 15-methyl-trans-hexa-dec-2-enoyl-ACPNAD+ oxidoreductase (A-specific), EC 1.3.1.9
   15-methyl-trans-hexa-dec-2-enoyl-ACP + H+ + NADH => 15-methyl-hexa-decanoyl-ACP + NAD+  (cytosol)
   Genes: SEEN543_RS22340

27. 4-methyl-3-oxo-hexanoyl-ACPmalonyl-[acyl-carrier-protein] C-acyltransferase (decarboxylating), EC 2.3.1.41
   2-methylbutanoyl-ACP,2-methylbutyryl-ACP + H+ + Malonyl-[acyl-carrier protein] => 4-methyl-3-oxo-hexanoyl-ACP + acyl carrier protein + CO2  (cytosol)
   Genes: SEEN543_RS19680 and SEEN543_RS19660

28. 4-methyl-3-oxo-hexanoyl-ACPNADP+ oxidoreductase, EC 1.1.1.100
   4-methyl-3-oxo-hexanoyl-ACP + H+ + NADPH <=> 4-methyl-3-hydroxy-hexanoyl-ACP + NADP+  (cytosol)
   Genes: SEEN543_RS19670

29. 4-methyl-3-hydroxy-hexanoyl-ACP hydro-lyase, EC 4.2.1.59
   4-methyl-3-hydroxy-hexanoyl-ACP => 4-methyl-trans-hex-2-enoyl-ACP + H2O  (cytosol)

30. 4-methyl-trans-hex-2-enoyl-ACPNAD+ oxidoreductase (A-specific), EC 1.3.1.9
   4-methyl-trans-hex-2-enoyl-ACP + H+ + NADH => 4-methyl-hexanoyl-ACP + NAD+  (cytosol)
   Genes: SEEN543_RS22340

31. 4-methyl-hexanoyl-ACPmalonyl-[acyl-carrier-protein] C-acyltransferase (decarboxylating), EC 2.3.1.41
   4-methyl-hexanoyl-ACP + H+ + Malonyl-[acyl-carrier protein] => 6-methyl-3-oxo-octanoyl-ACP + acyl carrier protein + CO2  (cytosol)
   Genes: SEEN543_RS19660 and SEEN543_RS19680

32. 6-methyl-3-oxo-octanoyl-ACPNADP+ oxidoreductase, EC 1.1.1.100
   6-methyl-3-oxo-octanoyl-ACP + H+ + NADPH <=> 6-methyl-3-hydroxy-octanoyl-ACP + NADP+  (cytosol)
   Genes: SEEN543_RS19670

33. 6-methyl-3-hydroxy-octanoyl-ACP hydro-lyase, EC 4.2.1.59
   6-methyl-3-hydroxy-octanoyl-ACP => 6-methyl-trans-oct-2-enoyl-ACP + H2O  (cytosol)

34. 6-methyl-trans-oct-2-enoyl-ACPNAD+ oxidoreductase (A-specific), EC 1.3.1.9
   6-methyl-trans-oct-2-enoyl-ACP + H+ + NADH => 6-methyl-octanoyl-ACP + NAD+  (cytosol)
   Genes: SEEN543_RS22340

35. 6-methyl-octanoyl-ACPmalonyl-[acyl-carrier-protein] C-acyltransferase (decarboxylating), EC 2.3.1.41
   6-methyl-octanoyl-ACP + H+ + Malonyl-[acyl-carrier protein] => 8-methyl-3-oxo-decanoyl-ACP + acyl carrier protein + CO2  (cytosol)
   Genes: SEEN543_RS19660 and SEEN543_RS19680

36. 8-methyl-3-oxo-decanoyl-ACPNADP+ oxidoreductase, EC 1.1.1.100
   8-methyl-3-oxo-decanoyl-ACP + H+ + NADPH <=> 8-methyl-3-hydroxy-decanoyl-ACP + NADP+  (cytosol)
   Genes: SEEN543_RS19670

37. 8-methyl-3-hydroxy-decanoyl-ACP hydro-lyase, EC 4.2.1.59
   8-methyl-3-hydroxy-decanoyl-ACP => 8-methyl-trans-dec-2-enoyl-ACP + H2O  (cytosol)

38. 8-methyl-trans-dec-2-enoyl-ACPNAD+ oxidoreductase (A-specific), EC 1.3.1.9
   8-methyl-trans-dec-2-enoyl-ACP + H+ + NADH => 8-methyl-decanoyl-ACP + NAD+  (cytosol)
   Genes: SEEN543_RS22340

39. 8-methyl-decanoyl-ACPmalonyl-[acyl-carrier-protein] C-acyltransferase (decarboxylating), EC 2.3.1.41
   8-methyl-decanoyl-ACP + H+ + Malonyl-[acyl-carrier protein] => 10-methyl-3-oxo-dodecanoyl-ACP + acyl carrier protein + CO2  (cytosol)
   Genes: SEEN543_RS19660 and SEEN543_RS19680

40. 10-methyl-3-oxo-dodecanoyl-ACPNADP+ oxidoreductase, EC 1.1.1.100
   10-methyl-3-oxo-dodecanoyl-ACP + H+ + NADPH <=> 10-methyl-3-hydroxy-dodecanoyl-ACP + NADP+  (cytosol)
   Genes: SEEN543_RS19670

41. 10-methyl-3-hydroxy-dodecanoyl-ACP hydro-lyase, EC 4.2.1.59
   10-methyl-3-hydroxy-dodecanoyl-ACP => 10-methyl-trans-dodec-2-enoyl-ACP + H2O  (cytosol)

42. 10-methyl-trans-dodec-2-enoyl-ACPNAD+ oxidoreductase (A-specific), EC 1.3.1.9
   10-methyl-trans-dodec-2-enoyl-ACP + H+ + NADH => 10-methyl-dodecanoyl-ACP + NAD+  (cytosol)
   Genes: SEEN543_RS22340

43. 10-methyl-dodecanoyl-ACPmalonyl-[acyl-carrier-protein] C-acyltransferase (decarboxylating), EC 2.3.1.41
   10-methyl-dodecanoyl-ACP + H+ + Malonyl-[acyl-carrier protein] => 12-methyl-3-oxo-tetra-decanoyl-ACP + acyl carrier protein + CO2  (cytosol)
   Genes: SEEN543_RS19660 and SEEN543_RS19680

44. 12-methyl-3-oxo-tetra-decanoyl-ACPNADP+ oxidoreductase, EC 1.1.1.100
   12-methyl-3-oxo-tetra-decanoyl-ACP + H+ + NADPH <=> 12-methyl-3-hydroxy-tetra-decanoyl-ACP + NADP+  (cytosol)
   Genes: SEEN543_RS19670

45. 12-methyl-3-hydroxy-tetra-decanoyl-ACP hydro-lyase, EC 4.2.1.59
   12-methyl-3-hydroxy-tetra-decanoyl-ACP => 12-methyl-trans-tetra-dec-2-enoyl-ACP + H2O  (cytosol)

46. 12-methyl-trans-tetra-dec-2-enoyl-ACPNAD+ oxidoreductase (A-specific), EC 1.3.1.9
   12-methyl-trans-tetra-dec-2-enoyl-ACP + H+ + NADH => 12-methyl-tetra-decanoyl-ACP + NAD+  (cytosol)
   Genes: SEEN543_RS22340

47. 12-methyl-tetra-decanoyl-ACPmalonyl-[acyl-carrier-protein] C-acyltransferase (decarboxylating), EC 2.3.1.41
   12-methyl-tetra-decanoyl-ACP + H+ + Malonyl-[acyl-carrier protein] => 14-methyl-3-oxo-hexa-decanoyl-ACP + acyl carrier protein + CO2  (cytosol)
   Genes: SEEN543_RS19660 and SEEN543_RS19680

48. 14-methyl-3-oxo-hexa-decanoyl-ACPNADP+ oxidoreductase, EC 1.1.1.100
   14-methyl-3-oxo-hexa-decanoyl-ACP + H+ + NADPH <=> 14-methyl-3-hydroxy-hexa-decanoyl-ACP + NADP+  (cytosol)
   Genes: SEEN543_RS19670

49. 14-methyl-3-hydroxy-hexa-decanoyl-ACP hydro-lyase, EC 4.2.1.59
   14-methyl-3-hydroxy-hexa-decanoyl-ACP => 14-methyl-trans-hexa-dec-2-enoyl-ACP + H2O  (cytosol)

50. 14-methyl-trans-hexa-dec-2-enoyl-ACPNAD+ oxidoreductase (A-specific), EC 1.3.1.9
   14-methyl-trans-hexa-dec-2-enoyl-ACP + H+ + NADH => 14-methyl-hexa-decanoyl-ACP + NAD+  (cytosol)
   Genes: SEEN543_RS22340

51. 10-methyl-trans-undec-2-enoyl-ACPNAD+ oxidoreductase (A-specific), EC 1.3.1.9
   10-methyl-trans-undec-2-enoyl-ACP + H+ + NADH => 10-methyl-undecanoyl-ACP + NAD+  (cytosol)
   Genes: SEEN543_RS22340

52. 10-methyl-undecanoyl-ACPmalonyl-[acyl-carrier-protein] C-acyltransferase (decarboxylating), EC 2.3.1.41
   10-methyl-undecanoyl-ACP + H+ + Malonyl-[acyl-carrier protein] => 12-methyl-3-oxo-tridecanoyl-ACP + acyl carrier protein + CO2  (cytosol)
   Genes: SEEN543_RS19680 and SEEN543_RS19660

53. 12-methyl-3-oxo-tridecanoyl-ACPNADP+ oxidoreductase, EC 1.1.1.100
   12-methyl-3-oxo-tridecanoyl-ACP + H+ + NADPH <=> 12-methyl-3-hydroxy-tridecanoyl-ACP + NADP+  (cytosol)
   Genes: SEEN543_RS19670

54. 12-methyl-trans-tridec-2-enoyl-ACPNAD+ oxidoreductase (A-specific), EC 1.3.1.9
   12-methyl-trans-tridec-2-enoyl-ACP + H+ + NADH => 12-methyl-tridecanoyl-ACP + NAD+  (cytosol)
   Genes: SEEN543_RS22340

55. 12-methyl-tridecanoyl-ACPmalonyl-[acyl-carrier-protein] C-acyltransferase (decarboxylating), EC 2.3.1.41
   12-methyl-tridecanoyl-ACP + H+ + Malonyl-[acyl-carrier protein] => 14-methyl-3-oxo-pentadecanoyl-ACP + acyl carrier protein + CO2  (cytosol)
   Genes: SEEN543_RS19680 and SEEN543_RS19660

56. 14-methyl-3-oxo-pentadecanoyl-ACPNADP+ oxidoreductase, EC 1.1.1.100
   14-methyl-3-oxo-pentadecanoyl-ACP + H+ + NADPH <=> 14-methyl-3-hydroxy-pentadecanoyl-ACP + NADP+  (cytosol)
   Genes: SEEN543_RS19670

57. 14-methyl-trans-pentadec-2-enoyl-ACPNAD+ oxidoreductase (A-specific), EC 1.3.1.9
   14-methyl-trans-pentadec-2-enoyl-ACP + H+ + NADH => 14-methyl-pentadecanoyl-ACP + NAD+  (cytosol)
   Genes: SEEN543_RS22340

58. 4-methyl-trans-pent-2-enoyl-ACPNAD+ oxidoreductase (A-specific), EC 1.3.1.9
   4-methyl-trans-pent-2-enoyl-ACP + H+ + NADH => 4-methyl-pentanoyl-ACP + NAD+  (cytosol)
   Genes: SEEN543_RS22340

59. 4-methyl-pentanoyl-ACPmalonyl-[acyl-carrier-protein] C-acyltransferase (decarboxylating), EC 2.3.1.41
   4-methyl-pentanoyl-ACP + H+ + Malonyl-[acyl-carrier protein] => 6-methyl-3-oxo-heptanoyl-ACP + acyl carrier protein + CO2  (cytosol)
   Genes: SEEN543_RS19680 and SEEN543_RS19660

60. 6-methyl-3-oxo-heptanoyl-ACPNADP+ oxidoreductase, EC 1.1.1.100
   6-methyl-3-oxo-heptanoyl-ACP + H+ + NADPH <=> 6-methyl-3-hydroxy-heptanoyl-ACP + NADP+  (cytosol)
   Genes: SEEN543_RS19670

61. 6-methyl-trans-hept-2-enoyl-ACPNAD+ oxidoreductase (A-specific), EC 1.3.1.9
   6-methyl-trans-hept-2-enoyl-ACP + H+ + NADH => 6-methyl-heptanoyl-ACP + NAD+  (cytosol)
   Genes: SEEN543_RS22340

62. 6-methyl-heptanoyl-ACPmalonyl-[acyl-carrier-protein] C-acyltransferase (decarboxylating), EC 2.3.1.41
   6-methyl-heptanoyl-ACP + H+ + Malonyl-[acyl-carrier protein] => 8-methyl-3-oxo-nonanoyl-ACP + acyl carrier protein + CO2  (cytosol)
   Genes: SEEN543_RS19680 and SEEN543_RS19660

63. 8-methyl-3-oxo-nonanoyl-ACPNADP+ oxidoreductase, EC 1.1.1.100
   8-methyl-3-oxo-nonanoyl-ACP + H+ + NADPH <=> 8-methyl-3-hydroxy-nonanoyl-ACP + NADP+  (cytosol)
   Genes: SEEN543_RS19670

64. 8-methyl-trans-non-2-enoyl-ACPNAD+ oxidoreductase (A-specific), EC 1.3.1.9
   8-methyl-trans-non-2-enoyl-ACP + H+ + NADH => 8-methyl-nonanoyl-ACP + NAD+  (cytosol)
   Genes: SEEN543_RS22340

65. 8-methyl-nonanoyl-ACPmalonyl-[acyl-carrier-protein] C-acyltransferase (decarboxylating), EC 2.3.1.41
   8-methyl-nonanoyl-ACP + H+ + Malonyl-[acyl-carrier protein] => 10-methyl-3-oxo-undecanoyl-ACP + acyl carrier protein + CO2  (cytosol)
   Genes: SEEN543_RS19680 and SEEN543_RS19660

66. 10-methyl-3-oxo-undecanoyl-ACPNADP+ oxidoreductase, EC 1.1.1.100
   10-methyl-3-oxo-undecanoyl-ACP + H+ + NADPH <=> 10-methyl-3-hydroxy-undecanoyl-ACP + NADP+  (cytosol)
   Genes: SEEN543_RS19670

67. 3-hydroxyacyl-CoA dehydratase (3-hydroxyisobutyryl-CoA), EC 4.2.1.17
   2-Methylprop-2-enoyl-CoA + H2O => (S)-3-Hydroxyisobutyryl-CoA  (cytosol)
   Genes: SEEN543_RS04160 or SEEN543_RS01450

68. 2-Methylprop-2-enoyl-CoA (2-Methylbut-2-enoyl-CoA), EC 4.2.1.17
   2-methylcrotonoyl-CoA(4-) + H2O <=> (2S,3S)-3-hydroxy-2-methylbutanoyl-CoA(4-)  (cytosol)
   Genes: SEEN543_RS01450 or SEEN543_RS04160

69. 3-hydroxyacyl-CoA dehydrogenase (2-Methylacetoacetyl-CoA), EC 1.1.1.35
   (2S,3S)-3-hydroxy-2-methylbutanoyl-CoA(4-) + NAD+ <=> 2-methylacetoacetyl-CoA(4-) + H+ + NADH  (cytosol)
   Genes: ((SEEN543_RS04160 or SEEN543_RS01450) and unknown gene) or (SEEN543_RS01450 or SEEN543_RS04160)

70. Fatty-Acid- Coenzyme A Ligase (Tetradecanoate), EC 6.2.1.3
   ATP + CoA + tetradecanoate (n-C14:0) => AMP + Diphosphate + Tetradecanoyl-CoA (n-C14:0CoA)  (cytosol)
   Genes: WP_000758418.1 or SEEN543_RS22990

71. C160 Fatty Acid Activation, EC 6.2.1.3
   ATP + CoA + Hexadecanoate (n-C16:0) => AMP + Palmitoyl-CoA (n-C16:0CoA) + Diphosphate  (cytosol)
   Genes: WP_000758418.1 or SEEN543_RS22990

72. Fatty-Acid- Coenzyme A Ligase (Hexadecenoate)
   ATP + CoA + Hexadecenoate (n-C16:1) <=> AMP + Hexadecenoyl-CoA (n-C16:1CoA) + Diphosphate  (cytosol)
   Genes: WP_000758418.1 or SEEN543_RS22990

73. C180 Fatty Acid Activation, EC 6.2.1.3
   ATP + CoA + octadecanoate (n-C18:0) => AMP + Diphosphate + Stearoyl-CoA (n-C18:0CoA)  (cytosol)
   Genes: SEEN543_RS22990 or WP_000758418.1

74. C181 Fatty Acid Activation, EC 6.2.1.3
   ATP + CoA + octadecenoate (n-C18:1) => AMP + Octadecenoyl-CoA (n-C18:1CoA) + Diphosphate  (cytosol)
   Genes: WP_000758418.1 or SEEN543_RS22990

75. fatty-acid--CoA ligase (ANTEISO15), EC 6.2.1.3
   ATP + CoA + Fatty acid (Anteiso-C15:0) <=> fa4coa,Anteiso-C15:0 CoA Anteisopentadecanoyl-CoA + AMP + Diphosphate  (cytosol)
   Genes: SEEN543_RS22990 or WP_000758418.1

76. fatty-acid--CoA ligase (ANTEISO17), EC 6.2.1.3
   ATP + CoA + Fatty acid (Anteiso-C17:0) <=> fa12coa,Anteiso-C17:0 CoA Anteisoheptadecanoyl-CoA + AMP + Diphosphate  (cytosol)
   Genes: WP_000758418.1 or SEEN543_RS22990

77. fatty-acid--CoA ligase (ISO14), EC 6.2.1.3
   ATP + CoA + Fatty acid (Iso-C14:0) <=> AMP + fa1coa,Iso-C14:0 CoA Isotetradecanoyl-CoA + Diphosphate  (cytosol)
   Genes: WP_000758418.1 or SEEN543_RS22990

78. fatty-acid--CoA ligase (ISO15), EC 6.2.1.3
   ATP + CoA + Fatty acid (Iso-C15:0) <=> AMP + fa3coa,Iso-C15:0 CoA Isopentadecanoyl-CoA + Diphosphate  (cytosol)
   Genes: SEEN543_RS22990 or WP_000758418.1

79. fatty-acid--CoA ligase (ISO16), EC 6.2.1.3
   ATP + CoA + Fatty acid (iso-C16:0) <=> AMP + fa6coa,Iso-C16:0 CoA Isohexadecanoyl-CoA + Diphosphate  (cytosol)
   Genes: WP_000758418.1 or SEEN543_RS22990

80. fatty-acid--CoA ligase (ISO17), EC 6.2.1.3
   ATP + CoA + Fatty acid (Iso-C17:0) <=> AMP + fa11coa, Iso-C17:0 CoA Isoheptadecanoyl-CoA + Diphosphate  (cytosol)
   Genes: SEEN543_RS22990 or WP_000758418.1

81. 3-hydroxyacyl-CoA dehydrogenase (acetoacetyl-CoA), EC 1.1.1.35
   Acetoacetyl-CoA + H+ + NADH <=> (S)-3-hydroxybutanoyl-CoA(4-) + NAD+  (cytosol)
   Genes: (unknown gene and (SEEN543_RS04160 or SEEN543_RS01450)) or (SEEN543_RS01450 or SEEN543_RS04160)

82. 3-hydroxyacyl-CoA dehydratase (3-hydroxybutanoyl-CoA), EC 4.2.1.17
   (S)-3-hydroxybutanoyl-CoA(4-) <=> crotonoyl-CoA(4-) + H2O  (cytosol)
   Genes: SEEN543_RS01450 or SEEN543_RS04160

83. 3-hydroxyacyl-CoA dehydrogenase (3-oxohexanoyl-CoA), EC 1.1.1.35
   3-Oxohexanoyl-CoA + H+ + NADH <=> (S)-3-Hydroxyhexanoyl-CoA + NAD+  (cytosol)
   Genes: ((SEEN543_RS01450 or SEEN543_RS04160) and unknown gene) or (SEEN543_RS04160 or SEEN543_RS01450)

84. 3-hydroxyacyl-CoA dehydrogenase (3-oxooctanoyl-CoA), EC 1.1.1.35
   3-Oxooctanoyl-CoA + H+ + NADH <=> (S)-3-Hydroxyoctanoyl-CoA + NAD+  (cytosol)
   Genes: (unknown gene and (SEEN543_RS04160 or SEEN543_RS01450)) or (SEEN543_RS04160 or SEEN543_RS01450)

85. 3-hydroxyacyl-CoA dehydratase (3-hydroxyoctanoyl-CoA), EC 4.2.1.17
   (S)-3-Hydroxyoctanoyl-CoA <=> H2O + trans-Oct-2-enoyl-CoA  (cytosol)
   Genes: SEEN543_RS04160 or SEEN543_RS01450

86. 3-hydroxyacyl-CoA dehydrogenase (3-oxodecanoyl-CoA), EC 1.1.1.35
   3-Oxodecanoyl-CoA + H+ + NADH <=> (S)-3-Hydroxydecanoyl-CoA + NAD+  (cytosol)
   Genes: (unknown gene and (SEEN543_RS04160 or SEEN543_RS01450)) or (SEEN543_RS01450 or SEEN543_RS04160)

87. 3-hydroxyacyl-CoA dehydratase (3-hydroxydecanoyl-CoA), EC 4.2.1.17
   (S)-3-Hydroxydecanoyl-CoA <=> trans-Dec-2-enoyl-CoA + H2O  (cytosol)
   Genes: SEEN543_RS01450 or SEEN543_RS04160

88. 3-hydroxyacyl-CoA dehydrogenase (3-oxododecanoyl-CoA), EC 1.1.1.35
   3-Oxododecanoyl-CoA + H+ + NADH <=> (S)-3-Hydroxydodecanoyl-CoA + NAD+  (cytosol)
   Genes: ((SEEN543_RS01450 or SEEN543_RS04160) and unknown gene) or (SEEN543_RS01450 or SEEN543_RS04160)

89. 3-hydroxyacyl-CoA dehydratase (3-hydroxydodecanoyl-CoA), EC 4.2.1.17
   (S)-3-Hydroxydodecanoyl-CoA <=> trans-Dodec-2-enoyl-CoA + H2O  (cytosol)
   Genes: SEEN543_RS04160 or SEEN543_RS01450

90. 3-hydroxyacyl-CoA dehydrogenase (3-oxotetradecanoyl-CoA), EC 1.1.1.35
   3-Oxotetradecanoyl-CoA + H+ + NADH <=> (S)-3-Hydroxytetradecanoyl-CoA + NAD+  (cytosol)
   Genes: (unknown gene and (SEEN543_RS01450 or SEEN543_RS04160)) or (SEEN543_RS04160 or SEEN543_RS01450)

91. 3-hydroxyacyl-CoA dehydratase (3-hydroxytetradecanoyl-CoA), EC 4.2.1.17
   (S)-3-Hydroxytetradecanoyl-CoA <=> H2O + trans-Tetradec-2-enoyl-CoA  (cytosol)
   Genes: SEEN543_RS01450 or SEEN543_RS04160

92. 3-hydroxyacyl-CoA dehydrogenase (3-oxohexadecanoyl-CoA), EC 1.1.1.35
   3-oxopalmitoyl-CoA(4-) + H+ + NADH <=> (S)-3-Hydroxyhexadecanoyl-CoA + NAD+  (cytosol)
   Genes: ((SEEN543_RS01450 or SEEN543_RS04160) and unknown gene) or (SEEN543_RS04160 or SEEN543_RS01450)

93. 3-hydroxyacyl-CoA dehydratase (3-hydroxyhexadecanoyl-CoA), EC 4.2.1.17
   (S)-3-Hydroxyhexadecanoyl-CoA <=> H2O + trans-Hexadec-2-enoyl-CoA  (cytosol)
   Genes: SEEN543_RS01450 or SEEN543_RS04160

94. 3-hydroxyadipyl-CoA dehydrogenase (NADH), EC 1.1.1.35
   (3S)-3-Hydroxyadipyl-CoA + NAD+ => H+ + NADH + 3-Oxoadipyl-CoA  (cytosol)
   Genes: (unknown gene and (SEEN543_RS04160 or SEEN543_RS01450)) or (SEEN543_RS01450 or SEEN543_RS04160)

95. beta-ketoacyl-ACP synthase, EC 2.3.1.41
   Acetyl-ACP + H+ + Malonyl-[acyl-carrier protein] => acyl carrier protein + Acetoacetyl-ACP + CO2  (cytosol)
   Genes: (SEEN543_RS19660 and SEEN543_RS19680) or SEEN543_RS01400 or WP_000665980.1

96. 3-oxoacyl-[acyl-carrier-protein] reductase (n-C4:0), EC 1.1.1.100
   Acetoacetyl-ACP + H+ + NADPH <=> (3R)-3-Hydroxyacyl-[acyl-carrier protein] + NADP+  (cytosol)
   Genes: SEEN543_RS19670 or WP_000665980.1

97. 3-hydroxyacyl-[acyl-carrier-protein] dehydratase (n-C4:0), EC 4.2.1.59
   (3R)-3-Hydroxyacyl-[acyl-carrier protein] => But-2-enoyl-[acyl-carrier protein] + H2O  (cytosol)

98. enoyl-[acyl-carrier-protein] reductase (NADH) (n-C4:0), EC 1.3.1.9
   But-2-enoyl-[acyl-carrier protein] + H+ + NADH => Butyryl-ACP (n-C4:0ACP) + NAD+  (cytosol)
   Genes: SEEN543_RS22340 or WP_000665980.1

99. 3-oxoacyl-[acyl-carrier-protein] synthase (n-C6:0), EC 2.3.1.41
   Butyryl-ACP (n-C4:0ACP) + H+ + Malonyl-[acyl-carrier protein] => 3-Oxohexanoyl-[acyl-carrier protein] + acyl carrier protein + CO2  (cytosol)
   Genes: (SEEN543_RS19660 and SEEN543_RS19680) or SEEN543_RS01400 or WP_000665980.1

100. 3-oxoacyl-[acyl-carrier-protein] reductase (n-C6:0), EC 1.1.1.100
   3-Oxohexanoyl-[acyl-carrier protein] + H+ + NADPH <=> (R)-3-Hydroxyhexanoyl-[acyl-carrier protein] + NADP+  (cytosol)
   Genes: SEEN543_RS19670 or WP_000665980.1

101. 3-hydroxyacyl-[acyl-carrier-protein] dehydratase (n-C6:0), EC 4.2.1.59
   (R)-3-Hydroxyhexanoyl-[acyl-carrier protein] => H2O + trans-Hex-2-enoyl-[acyl-carrier protein]  (cytosol)
   Genes: WP_000665980.1

102. enoyl-[acyl-carrier-protein] reductase (NADH) (n-C6:0), EC 1.3.1.9
   H+ + NADH + trans-Hex-2-enoyl-[acyl-carrier protein] => Hexanoyl-ACP (n-C6:0ACP) + NAD+  (cytosol)
   Genes: SEEN543_RS22340 or WP_000665980.1

103. 3-oxoacyl-[acyl-carrier-protein] synthase (n-C8:0), EC 2.3.1.41
   H+ + Hexanoyl-ACP (n-C6:0ACP) + Malonyl-[acyl-carrier protein] => 3-Oxooctanoyl-[acyl-carrier protein] + acyl carrier protein + CO2  (cytosol)
   Genes: (SEEN543_RS19660 and SEEN543_RS19680) or SEEN543_RS01400 or WP_000665980.1

104. 3-oxoacyl-[acyl-carrier-protein] reductase (n-C8:0), EC 1.1.1.100
   3-Oxooctanoyl-[acyl-carrier protein] + H+ + NADPH <=> (R)-3-Hydroxyoctanoyl-[acyl-carrier protein] + NADP+  (cytosol)
   Genes: SEEN543_RS19670 or WP_000665980.1

105. 3-hydroxyacyl-[acyl-carrier-protein] dehydratase (n-C8:0), EC 4.2.1.59
   (R)-3-Hydroxyoctanoyl-[acyl-carrier protein] => H2O + trans-Oct-2-enoyl-[acyl-carrier protein]  (cytosol)
   Genes: WP_000665980.1

106. enoyl-[acyl-carrier-protein] reductase (NADH) (n-C8:0), EC 1.3.1.9
   H+ + NADH + trans-Oct-2-enoyl-[acyl-carrier protein] => NAD+ + Octanoyl-ACP (n-C8:0ACP)  (cytosol)
   Genes: SEEN543_RS22340 or WP_000665980.1

107. 3-oxoacyl-[acyl-carrier-protein] synthase (n-C10:0), EC 2.3.1.41
   H+ + Malonyl-[acyl-carrier protein] + Octanoyl-ACP (n-C8:0ACP) => 3-Oxodecanoyl-[acyl-carrier protein] + acyl carrier protein + CO2  (cytosol)
   Genes: (SEEN543_RS19680 and SEEN543_RS19660) or SEEN543_RS01400 or WP_000665980.1

108. 3-oxoacyl-[acyl-carrier-protein] reductase (n-C10:0), EC 1.1.1.100
   3-Oxodecanoyl-[acyl-carrier protein] + H+ + NADPH <=> (R)-3-Hydroxydecanoyl-[acyl-carrier protein] + NADP+  (cytosol)
   Genes: SEEN543_RS19670 or WP_000665980.1

109. 3-hydroxyacyl-[acyl-carrier-protein] dehydratase (n-C10:0), EC 4.2.1.59
   (R)-3-Hydroxydecanoyl-[acyl-carrier protein] => H2O + trans-Dec-2-enoyl-[acyl-carrier protein]  (cytosol)
   Genes: WP_000665980.1

110. enoyl-[acyl-carrier-protein] reductase (NADH) (n-C10:0), EC 1.3.1.9
   H+ + NADH + trans-Dec-2-enoyl-[acyl-carrier protein] => Decanoyl-ACP (n-C10:0ACP) + NAD+  (cytosol)
   Genes: SEEN543_RS22340 or WP_000665980.1

111. 3-oxoacyl-[acyl-carrier-protein] synthase (n-C12:0), EC 2.3.1.41
   Decanoyl-ACP (n-C10:0ACP) + H+ + Malonyl-[acyl-carrier protein] => 3-Oxododecanoyl-[acyl-carrier protein] + acyl carrier protein + CO2  (cytosol)
   Genes: (SEEN543_RS19680 and SEEN543_RS19660) or SEEN543_RS01400 or WP_000665980.1

112. 3-oxoacyl-[acyl-carrier-protein] reductase (n-C12:0), EC 1.1.1.100
   3-Oxododecanoyl-[acyl-carrier protein] + H+ + NADPH <=> (R)-3-Hydroxydodecanoyl-[acyl-carrier protein] + NADP+  (cytosol)
   Genes: SEEN543_RS19670 or WP_000665980.1

113. 3-hydroxyacyl-[acyl-carrier-protein] dehydratase (n-C12:0), EC 4.2.1.59
   (R)-3-Hydroxydodecanoyl-[acyl-carrier protein] => H2O + trans-Dodec-2-enoyl-[acyl-carrier protein]  (cytosol)
   Genes: WP_000665980.1

114. enoyl-[acyl-carrier-protein] reductase (NADH) (n-C12:0), EC 1.3.1.9
   H+ + NADH + trans-Dodec-2-enoyl-[acyl-carrier protein] => Dodecanoyl-ACP (n-C12:0ACP) + NAD+  (cytosol)
   Genes: SEEN543_RS22340 or WP_000665980.1

115. 3-oxoacyl-[acyl-carrier-protein] synthase (n-C14:0), EC 2.3.1.41
   Dodecanoyl-ACP (n-C12:0ACP) + H+ + Malonyl-[acyl-carrier protein] => 3-Oxotetradecanoyl-[acyl-carrier protein] + acyl carrier protein + CO2  (cytosol)
   Genes: (SEEN543_RS19660 and SEEN543_RS19680) or SEEN543_RS01400 or WP_000665980.1

116. 3-oxoacyl-[acyl-carrier-protein] reductase (n-C14:0), EC 1.1.1.100
   3-Oxotetradecanoyl-[acyl-carrier protein] + H+ + NADPH <=> (R)-3-Hydroxytetradecanoyl-[acyl-carrier protein] + NADP+  (cytosol)
   Genes: SEEN543_RS19670 or WP_000665980.1

117. 3-hydroxyacyl-[acyl-carrier-protein] dehydratase (n-C14:0), EC 4.2.1.59
   (R)-3-Hydroxytetradecanoyl-[acyl-carrier protein] => H2O + trans-Tetradec-2-enoyl-[acyl-carrier protein]  (cytosol)
   Genes: WP_000665980.1

118. enoyl-[acyl-carrier-protein] reductase (NADH) (n-C14:0), EC 1.3.1.9
   H+ + NADH + trans-Tetradec-2-enoyl-[acyl-carrier protein] => Myristoyl-ACP (n-C14:0ACP) + NAD+  (cytosol)
   Genes: SEEN543_RS22340 or WP_000665980.1

119. 3-oxoacyl-[acyl-carrier-protein] synthase (n-C16:0), EC 2.3.1.41
   H+ + Malonyl-[acyl-carrier protein] + Myristoyl-ACP (n-C14:0ACP) => 3-Oxohexadecanoyl-[acyl-carrier protein] + acyl carrier protein + CO2  (cytosol)
   Genes: (SEEN543_RS19680 and SEEN543_RS19660) or SEEN543_RS01400 or WP_000665980.1

120. 3-oxoacyl-[acyl-carrier-protein] reductase (n-C16:0), EC 1.1.1.100
   3-Oxohexadecanoyl-[acyl-carrier protein] + H+ + NADPH <=> R-3-hydroxypalmitoyl-[acyl-carrier protein] + NADP+  (cytosol)
   Genes: SEEN543_RS19670 or WP_000665980.1

121. 3-hydroxyacyl-[acyl-carrier-protein] dehydratase (n-C16:0), EC 4.2.1.59
   R-3-hydroxypalmitoyl-[acyl-carrier protein] => H2O + trans-Hexadec-2-enoyl-[acyl-carrier protein]  (cytosol)
   Genes: WP_000665980.1

122. enoyl-[acyl-carrier-protein] reductase (NADH) (n-C16:0), EC 1.3.1.9
   H+ + NADH + trans-Hexadec-2-enoyl-[acyl-carrier protein] => NAD+ + Palmitoyl-ACP (n-C16:0ACP)  (cytosol)
   Genes: SEEN543_RS22340 or WP_000665980.1

123. 3-oxoacyl-[acyl-carrier-protein] synthase (n-C18:0), EC 2.3.1.41
   H+ + Malonyl-[acyl-carrier protein] + Palmitoyl-ACP (n-C16:0ACP) => 3-Oxooctadecanoyl-[acyl-carrier protein] + acyl carrier protein + CO2  (cytosol)
   Genes: SEEN543_RS19660 and SEEN543_RS19680

124. 3-oxoacyl-[acyl-carrier-protein] reductase (n-C18:0), EC 1.1.1.100
   3-Oxooctadecanoyl-[acyl-carrier protein] + H+ + NADPH <=> (R)-3-Hydroxyoctadecanoyl-[acyl-carrier protein] + NADP+  (cytosol)
   Genes: SEEN543_RS19670

125. 3-hydroxyacyl-[acyl-carrier-protein] dehydratase (n-C18:0), EC 4.2.1.59
   (R)-3-Hydroxyoctadecanoyl-[acyl-carrier protein] => H2O + trans-octadec-2-enoyl-[acyl-carrier protein]  (cytosol)

126. enoyl-[acyl-carrier-protein] reductase (NADH) (n-C18:0), EC 1.3.1.9
   H+ + NADH + trans-octadec-2-enoyl-[acyl-carrier protein] => NAD+ + Octadecanoyl-ACP (n-C18:0ACP)  (cytosol)
   Genes: SEEN543_RS22340

127. Palmitoyl Coenzyme A Hydrolase
   docosanoylcoa + H2O <=> CoA + Behenic acid + H+  (cytosol)
   Genes: SEEN543_RS25100 or WP_000425488.1

128. Palmitoyl Coenzyme A Hydrolase, EC 3.1.2.2
   H2O + tetracosanoyl-CoA (n-C24:0CoA) <=> CoA + H+ + lignocerate  (cytosol)
   Genes: SEEN543_RS25100 or WP_000425488.1

129. RE3237
   H2O + nervonyl coenzyme A <=> CoA + H+ + nervonate  (cytosol)
   Genes: SEEN543_RS25100 or WP_000425488.1

130. RE3238
   11-cis-eicosenoyl-CoA + H2O <=> Eicosenoic acid + CoA + H+  (cytosol)
   Genes: SEEN543_RS25100 or WP_000425488.1

131. RE3239
   cis-13-docosenoyl-CoA + H2O <=> CoA + docosenoic acid (C22:1) + H+  (cytosol)
   Genes: WP_000425488.1 or SEEN543_RS25100